One subsystem of Lactobacillus animalis KCTC 3501 = DSM 20602 (Tjmoutinho/Lactobacillus), a genome-scale metabolic model of Ligilactobacillus animalis KCTC 3501 = DSM 20602: 4 reactions and 4 genes.
The model file names no subsystems; reactions are grouped by the subsystem or pathway that their identifiers have in BiGG, VMH, KEGG or MetaCyc, so a group may be only a fragment of its pathway.

1. N-Formyl-L-aspartate amidohydrolase, EC 3.5.1.15, 3.5.1.8
   H2O + N-Formyl-L-aspartate <=> L-Aspartate + Formate  (cytosol)
   Genes: 930942_._11_._peg_._1054

2. N-Formimino-L-glutamate formiminohydrolase, EC 3.5.3.8
   L-Glutamate + Formamide => H2O + N-Formimino-L-glutamate  (cytosol)
   Genes: 930942_._11_._peg_._678

3. 5-Formiminotetrahydrofolate:L-glutamate N-formiminotransferase, EC 2.1.2.5
   L-Glutamate + 5-Formiminotetrahydrofolate <=> Tetrahydrofolate + N-Formimino-L-glutamate  (cytosol)
   Genes: 930942_._11_._peg_._309

4. D-erythro-1-(Imidazol-4-yl)glycerol 3-phosphate hydro-lyase, EC 4.2.1.19
   D-erythro-imidazol-glycerol-phosphate => H2O + imidazole acetol-phosphate  (cytosol)
   Genes: 930942_._11_._peg_._1515

Genes: 930942_._11_._peg_._1054, 930942_._11_._peg_._678, 930942_._11_._peg_._1515, 930942_._11_._peg_._309

Subsystem: Histidine metabolism